Phosphatidylethanolamine Biosynthesis PE(PGJ2/14:0) (SMP0127670, PW129289)

Organism: Homo sapiens
Category: Metabolite Pathway / Metabolic

Description:
Phosphatidylethanolamines (PE) are a class of phospholipids that incorporate a phosphoric acid headgroup into a diacylglycerol backbone. They are the second most abundant phospholipid in eukaryotic cell membranes, and contrary to phosphatidylcholine, it is concentrated with phosphatidylserine in the cell membrane's inner leaflet. In Homo sapiens, there exist two phosphatidylethanolamine biosynthesis pathways. In the visualization, all enzymes that are dark green in colour are membrane-localized. The first pathway synthesizes phosphatidylethanolamine from ethanolamine via the Kennedy pathway. First, the cytosol-localized enzyme choline/ethanolamine kinase catalyzes the conversion of choline into phosphocholine. Second, choline-phosphate cytidylyltransferase, localized to the endoplasmic reticulum membrane, catalyzes the conversion of phosphocholine to CDP-choline. Last, choline/ethanolaminephosphotransferase catalyzes phosphatidylcholine biosynthesis from CDP-choline. It requires either magnesium or manganese ions as cofactors. Phosphatidylethanolamine is also synthesized from phosphatidylserine at the mitochondrial inner membrane by phosphatidylserine decarboxylase. Phosphatidylserine, itself, is synthesized using a base-exchange reaction with phosphatidylcholine. This reaction is catalyzed by phosphatidylserine synthase which is located in the endoplasmic reticulum membrane.

Proteins:
Choline/ethanolamine kinase (CHKB, Q9Y259); Ethanolamine-phosphate cytidylyltransferase (PCYT2, Q99447); PhosphatidylSerine SYnthase; Choline/EthanolaminePhosphoTransferase

Genes in the diagram:
CHKA, PTDSS1, PISD, CEPT1

Metabolites:
Adenosine diphosphate; Adenosine triphosphate; Carbon dioxide; CDP-ethanolamine; Choline; Cytidine monophosphate; Cytidine triphosphate; Ethanolamine; Hydrogen Ion; L-Serine; O-Phosphoethanolamine; Phosphatidylcholine; Pyrophosphate

Reactions among these elements:
1. Ethanolamine + Adenosine triphosphate => O-Phosphoethanolamine + Adenosine diphosphate + Hydrogen Ion; catalyst: Choline/ethanolamine kinase (CHKA)
2. Cytidine triphosphate + O-Phosphoethanolamine => Pyrophosphate + CDP-ethanolamine; catalyst: Ethanolamine-phosphate cytidylyltransferase (PCYT2)

References:
PMID 22791820, PMID 10893425, PMID 19915674, PMID 1618328, PMID 16554811, PMID 15489334, PMID 9083101, PMID 14702039